59310.49 (emmamglass/ProbioticsAndWomensHealth): Histidine metabolism
Organism: Streptococcus macedonicus
10 reactions and 11 genes.
The model file names no subsystems; reactions are grouped by the subsystem or pathway that their identifiers have in BiGG, VMH, KEGG or MetaCyc, so a group may be only a fragment of its pathway.
Identifiers like sga:GALLO_1471 are KEGG genes, often of other species, which seem to stand in for this genome's matching genes.

- ATP + PRPP → PPi + H+ + Phosphoribosyl-ATP in the cytosol. Phosphoribosyladenosine Triphosphate:Pyrophosphate Phosphoribosyltransferase (EC 2.4.2.17), encoded by sga:GALLO_1471 or stb:SGPB_1372.
- Phosphoribosyl-ATP + H2O → Phosphoribosyl-AMP + PPi + 2 H+ in the cytosol. Phosphoribosyl-Atp Pyrophosphatase (EC 3.6.1.31), encoded by stb:SGPB_1363.
- H2O + Phosphoribosyl-AMP ⇌ phosphoribosylformiminoaicar-phosphate in the cytosol. 1-(5-phospho-D-ribosyl)-AMP 1,6-hydrolase (EC 3.5.4.19), encoded by sga:GALLO_1464.
- phosphoribosylformiminoaicar-phosphate ⇌ phosphoribulosylformimino-AICAR-phosphate in the cytosol. 1-(5-Phosphoribosyl)-5-[(5-Phosphoribosylamino)Methylideneamino]Imidazole-4-Carboxamide Ketol-Isomerase (EC 5.3.1.16), encoded by stb:SGPB_1366.
- L-Glutamine + phosphoribulosylformimino-AICAR-phosphate → D-erythro-imidazol-glycerol-phosphate + L-Glutamate + H+ + AICAR in the cytosol. GLUTAMIDOTRANS-RXN (EC 2.4.2.-, 4.1.3.-, 4.3.2.10), encoded by sga:GALLO_1465 or sga:GALLO_1467.
- imidazole acetol-phosphate + L-Glutamate ⇌ 2-Oxoglutarate + L-histidinol-phosphate in the cytosol. 5-Amino-2-oxopentanoate:2-oxoglutarate aminotransferase (EC 2.6.1.9), encoded by stb:SGPB_1373.
- L-histidinol-phosphate + H2O → L-Histidinol + Phosphate in the cytosol. HISTIDPHOS-RXN (EC 3.1.3.15), encoded by stb:SGPB_0667.
- NAD + L-Histidinol ⇌ NADH + H+ + L-Histidinal in the cytosol. Histidinol dehydrogenase (EC 1.1.1.23), encoded by stb:SGPB_1370.
- L-Histidinal + H2O + NAD ⇌ L-Histidine + NADH + 2 H+ in the cytosol. Histidinal dehydrogenase (EC 1.1.1.23), encoded by stb:SGPB_1370.
- D-erythro-imidazol-glycerol-phosphate → H2O + imidazole acetol-phosphate in the cytosol. D-erythro-1-(Imidazol-4-yl)glycerol 3-phosphate hydro-lyase (EC 4.2.1.19), encoded by stb:SGPB_1368.